Model Exported from COBRA Toolbox (emilpaulitz/PCM): terpenoid backbone biosynthesis, MEP/DOXP pathway
Organism: an organism or community that the file does not name
6 reactions and 8 genes.

- NADP+ + 2-C-Methyl-D-erythritol_4-phosphate ⇌ NADPH + H+, proton + 1-Deoxy-D-xylulose_5-phosphate in the chloroplast. 1-deoxy-D-xylulose-5-phosphate_isomeroreductase (EC 1.1.1.267), encoded by KIW84_041834 or KIW84_046107.
- Pyruvate + H+, proton + Glyceraldehyde 3-phosphate → CO2, carbon dioxide + 1-Deoxy-D-xylulose_5-phosphate in the chloroplast. 1-deoxy-D-xylulose-5-phosphate_synthase (EC 2.2.1.7), encoded by KIW84_041058 or KIW84_043484 or lcl_JAMSHJ010000004.1_prot_KAI5415873.1_1549 or lcl_JAMSHJ010000004.1_prot_KAI5415874.1_1550.
- Cytidine triphosphate + H+, proton + 2-C-Methyl-D-erythritol_4-phosphate ⇌ Diphosphate, Pyrophosphate + 4-Cytidine_5-diphospho-2-C-methyl-D-erythritol in the chloroplast. 2-C-methyl-D-erythritol 4-phosphate cytidylyltransferase (EC 2.7.7.60), no gene assigned.
- Adenosine 5-triphosphate + 4-Cytidine_5-diphospho-2-C-methyl-D-erythritol → Adenosine 5-diphosphate + H+, proton + 2-Phospho-4-cytidine_5-diphospho-2-C-methyl-D-erythritol in the chloroplast. CDP-ME_kinase (EC 2.7.1.148), encoded by KIW84_055507.
- H+, proton + 2 Reduced ferredoxin + 2-C-Methyl-D-erythritol 2 4-cyclodiphosphate → H2O, water + 2 Oxidized ferredoxin + [PR0101] 1-Hydroxy-2-methyl-2-butenyl_4-diphosphate in the chloroplast. (E)-4-hydroxy-3-methylbut-2-enyl-diphosphate synthase (EC 1.17.7.1), encoded by lcl_JAMSHJ010000005.1_prot_KAI5413190.1_10983.
- [PR0101] Isopentenyl_diphosphate + Dimethylallyl_diphosphate → Diphosphate, Pyrophosphate + Geranyl_diphosphate in the chloroplast. dimethylallyltranstransferase_d0 (EC 2.5.1.1), no gene assigned.

Genes: KIW84_041058, KIW84_043484, lcl_JAMSHJ010000004.1_prot_KAI5415873.1_1549, lcl_JAMSHJ010000004.1_prot_KAI5415874.1_1550, KIW84_041834, KIW84_046107, KIW84_055507, lcl_JAMSHJ010000005.1_prot_KAI5413190.1_10983